One subsystem of KBase model GCF_000240185.1, a genome-scale metabolic model of Klebsiella pneumoniae subsp. pneumoniae HS11286: 6 reactions and 4 genes.
The model file names no subsystems; reactions are grouped by the subsystem or pathway that their identifiers have in BiGG, VMH, KEGG or MetaCyc, so a group may be only a fragment of its pathway.

1. galactarate hydro-lyase (5-dehydro-4-deoxy-D-glucarate-forming), EC 4.2.1.42
   D-Mucic acid -> H2O + 5-Dehydro-4-deoxy-D-glucarate  (cytosol)
   Genes: KPHS_46760

2. 5-Dehydro-4-deoxy-D-glucarate tartronate-semialdehyde-lyase, EC 4.1.2.20
   5-Dehydro-4-deoxy-D-glucarate <-> Pyruvate + Tartronate semialdehyde  (cytosol)
   Genes: KPHS_46730

3. rxn02346, EC 4.1.2.20
   Pyruvate + Tartronate semialdehyde <-> 2-Dehydro-3-deoxy-D-glucarate  (cytosol)
   Genes: KPHS_46730

4. D-glucarate hydro-lyase, EC 4.2.1.40
   D-Glucarate -> H2O + 2-Dehydro-3-deoxy-D-glucarate  (cytosol)
   Genes: KPHS_42070

5. L-ascorbate 6-phosphate lactonase, EC 3.1.1.-
   H2O + L-Ascorbate 6-phosphate -> 3-keto-L-gulonate-6-phosphate  (cytosol)
   Genes: KPHS_04320

6. D-Glucarate hydro-lyase, EC 4.2.1.40
   D-Glucarate -> H2O + 5-Dehydro-4-deoxy-D-glucarate  (cytosol)
   Genes: KPHS_42070

Genes: KPHS_46760, KPHS_42070, KPHS_04320, KPHS_46730

Subsystem: Ascorbate and aldarate metabolism